Cysteine Metabolism in Oscillibacter ruminantium GH1
Subsystem of EMBL GEMs Oscillibacter ruminantium GH1, a genome-scale metabolic model of Oscillibacter ruminantium GH1. It holds 9 reactions and 8 genes.
The model file names no subsystems; reactions are grouped by the subsystem or pathway that their identifiers have in BiGG, VMH, KEGG or MetaCyc, so a group may be only a fragment of its pathway.

- Cys-Gly + H2O -> L-Cysteine + Glycine in the cytosol. Alanyl aminopeptidase (cys-gly) (EC 3.4.13.18), encoded by WP_040661222.1 or WP_040664129.1.
- O-Acetyl-L-serine + Reduced thioredoxin + Thiosulfate <-> Acetate + L-Cysteine + H+ + Sulfite + Oxidized thioredoxin in the cytosol. Cysteine synthase  Thiosulfate (EC 2.5.1.47, 2.5.1.49, 4.2.99.8), encoded by WP_040659848.1.
- L-Cysteine + H2O -> Hydrogen sulfide + Ammonium + Pyruvate in the cytosol. Cysteine Desulfhydrase (EC 4.4.1.8), encoded by WP_040659973.1.
- O-Acetyl-L-serine + Hydrogen sulfide -> Acetate + L-Cysteine + H+ in the cytosol. Cysteine synthase (EC 2.5.1.65), encoded by WP_040659848.1 or WP_040662850.1.
- L-Cysteine -> L-Alanine + Sulfur in the cytosol. Cysteine desulfurase, encoded by WP_040664129.1.
- O-Acetyl-L-serine + Hydrogen sulfide -> Acetate + L-Cysteine in the cytosol. Cysteine synthase (EC 2.5.1.47, 2.5.1.65), encoded by WP_040659848.1.
- ATP + GTP + H2O + Sulfate -> Adenosine 5'-phosphosulfate + GDP + Phosphate + Diphosphate in the cytosol. Sulfate adenyltransferase (EC 2.7.7.4), encoded by WP_040664176.1.
- Acetyl-CoA + L-Serine <-> O-Acetyl-L-serine + CoA in the cytosol. Serine O-acetyltransferase (EC 2.3.1.30), encoded by WP_051131540.1.
- O-Acetyl-L-serine + Thiosulfate -> Acetate + S-Sulfo-L-cysteine in the cytosol. O-acetyl-L-serine sulfhydrylase (EC 2.5.1.47), encoded by WP_040659848.1 or WP_040660167.1.

Genes: WP_040659848.1, WP_040661222.1, WP_040664129.1, WP_040659973.1, WP_040662850.1, WP_040664176.1, WP_051131540.1, WP_040660167.1